# Oxidative phosphorylation - Acetobacter pasteurianus 386B
KEGG pathway apk00190
Organism: Acetobacter pasteurianus 386B (Prokaryotes > Bacteria > Alphaproteobacteria > Acetobacter)
The steps and any description are KEGG's general ones. This genome's genes are matched to them by orthology.
Class: Metabolism > Energy metabolism

Reactions
- Succinate + Quinone => Fumarate + Hydroquinone. Quinone + Succinate <=> Hydroquinone + Fumarate (R02164, EC 1.3.5.1). Catalysed by succinate dehydrogenase flavoprotein subunit: sdhA (APA386B_1515); succinate dehydrogenase iron-sulfur subunit: sdhB (APA386B_1516); succinate dehydrogenase cytochrome b subunit: sdhC (APA386B_1513); succinate dehydrogenase membrane anchor subunit: sdhD (APA386B_1514).
- Ubiquinone + NADH + H+ => Ubiquinol + NAD+. Ubiquinone + NADH + H+ + 4 H+ <=> Ubiquinol + NAD+ + 4 H+ (R11945, EC 7.1.1.2). Catalysed by NADH-quinone oxidoreductase subunit A: nuoA (APA386B_567); NADH-quinone oxidoreductase subunit B: nuoB (APA386B_566); NADH-quinone oxidoreductase subunit C: nuoC (APA386B_565); NADH-quinone oxidoreductase subunit D: nuoD (APA386B_564); NADH-quinone oxidoreductase subunit F: nuoF (APA386B_563); NADH-quinone oxidoreductase subunit G: nuoG (APA386B_562); NADH-quinone oxidoreductase subunit H: nuoH (APA386B_561); NADH-quinone oxidoreductase subunit I: nuoI (APA386B_560); NADH-quinone oxidoreductase subunit J: nuoJ (APA386B_559); NADH-quinone oxidoreductase subunit K: nuoK (APA386B_558); NADH-quinone oxidoreductase subunit L: nuoL (APA386B_557); NADH-quinone oxidoreductase subunit M: nuoM (APA386B_2247); NADH-quinone oxidoreductase subunit N: nuoN (APA386B_556).

Other genes on the map
- ndh (APA386B_920): NADH dehydrogenase [K03885; EC 1.6.5.9]
- ndh (APA386B_2089): NADH dehydrogenase [K03885; EC 1.6.5.9]
- petA (APA386B_777): ubiquinol-cytochrome c reductase iron-sulfur subunit [K00411; EC 7.1.1.8]
- petC (APA386B_776): ubiquinol-cytochrome c reductase cytochrome c1 [K00413]
- petC (APA386B_2313): ubiquinol-cytochrome c reductase cytochrome c1 subunit [K00413]
- petB (APA386B_2312): ubiquinol-cytochrome c reductase cytochrome b subunit [K00410, K00412]
- petB (APA386B_775): ubiquinol-cytochrome c reductase cytochrome b [K00410, K00412]
- ctaB (APA386B_608): protoheme IX farnesyltransferase [K02257; EC 2.5.1.141]
- cyoD (APA386B_1581): cytochrome o ubiquinol oxidase subunit IV [K02300]
- coxA (APA386B_609): cytochrome c oxidase subunit I [K02274; EC 7.1.1.9]
- APA386B_1565: cytochrome oxidase assembly [K02259; EC 1.17.99.9]
- cyoC (APA386B_1580): cytochrome o ubiquinol oxidase subunit III [K02299]
- cyoB (APA386B_1579): cytochrome o ubiquinol oxidase subunit I [K02298; EC 7.1.1.3]
- cyoA (APA386B_1578): cytochrome o ubiquinol oxidase subunit II [K02297; EC 7.1.1.3]
- cydA (APA386B_473): cytochrome bd ubiquinol oxidase subunit I [K00425; EC 7.1.1.7]
- cydA (APA386B_1011): cytochrome bd-I oxidase subunit I [K00425; EC 7.1.1.7]
- cydB (APA386B_472): cytochrome bd ubiquinol oxidase subunit II [K00426; EC 7.1.1.7]
- cydB (APA386B_1010): cytochrome bd-I oxidase subunit II [K00426; EC 7.1.1.7]
- cycM (APA386B_2710): cytochrome c, class I [K08738]
- atpA (APA386B_1605): F0F1 ATP synthase subunit alpha [K02111; EC 7.1.2.2, 7.2.2.1]
- atpD (APA386B_1607): ATP synthase F1 beta subunit [K02112; EC 7.1.2.2, 7.2.2.1]
- atpG (APA386B_1606): ATP synthase F1 gamma subunit [K02115]
- atpH (APA386B_1604): ATP synthase F1 delta subunit [K02113]
- atpC (APA386B_1608): ATP synthase F1 epsilon subunit [K02114]
- atpB (APA386B_1269): ATP synthase F0 A chain [K02108]
- APA386B_1266: ATP synthase F0 B' chain [K02109]
- APA386B_1267: ATP synthase F0 B' chain [K02109]
- APA386B_1268: hypothetical protein [K02128]
- ppa (APA386B_1699): inorganic pyrophosphatase [K01507; EC 3.6.1.1]
- ppk (APA386B_2383): polyphosphate kinase [K00937; EC 2.7.4.1]
- APA386B_2080: hypothetical protein [K22468; EC 2.7.4.34]

Modules complete in this genome
- Succinate dehydrogenase, prokaryotes (M00149)
- Cytochrome bc1 complex respiratory unit (M00151)
- Cytochrome o ubiquinol oxidase (M00417)
